1685.0 (lanl/friendlyNets): genome-scale metabolic model of Bifidobacterium breve
File 1685.0.xml in the GitHub repository lanl/friendlyNets.

The model has 850 reactions, 828 metabolites and 573 genes. Metabolites by compartment: cytosol 761, extracellular space 67.
The model file names no subsystems; reactions are grouped by the subsystem or pathway that their identifiers have in BiGG, VMH, KEGG or MetaCyc, so a group may be only a fragment of its pathway.

Subsystems (reactions, genes):
- Reactions with no subsystem: 184, 168
- Transport: 77, 95
- Exchange and demand reactions: 70, 0
- Purine metabolism: 52, 35
- Pyrimidine metabolism: 37, 29
- Fatty acid biosynthesis: 24, 6
- Glycine, serine and threonine metabolism: 21, 21
- Arginine and proline metabolism: 19, 14
- Cysteine and methionine metabolism: 19, 17
- Phenylalanine, tyrosine and tryptophan biosynthesis: 19, 16
- Nicotinate and nicotinamide metabolism: 15, 16
- Alanine, aspartate and glutamate metabolism: 13, 21
- Terpenoid backbone biosynthesis: 13, 7
- Porphyrin and chlorophyll metabolism: 13, 1
- Lysine biosynthesis: 12, 12
- Glycolysis / Gluconeogenesis: 12, 14
- Amino sugar and nucleotide sugar metabolism: 12, 13
- Galactose metabolism: 12, 18
- Folate biosynthesis: 11, 6
- Starch and sucrose metabolism: 11, 14
- Thiamine metabolism: 11, 6
- Valine, leucine and isoleucine biosynthesis: 11, 10
- Ubiquinone and other terpenoid-quinone biosynthesis: 11, 6
- Histidine metabolism: 10, 10
- Pentose phosphate pathway: 10, 14
- Peptidoglycan biosynthesis: 8, 7
- Pantothenate and CoA biosynthesis: 8, 7
- One carbon pool by folate: 7, 5
- Streptomycin biosynthesis: 6, 5
- Citrate cycle (TCA cycle): 6, 5
- Vitamin B6 metabolism: 6, 5
- Glycerophospholipid metabolism: 5, 2
- Propanoate metabolism: 5, 5
- Pentose and glucuronate interconversions: 4, 5
- superpathway of chorismate metabolism: 4, 2
- Valine, leucine and isoleucine degradation: 4, 2
- Biotin metabolism: 4, 1
- Methane metabolism: 3, 3
- Carbon fixation in photosynthetic organisms: 3, 3
- Pyruvate metabolism: 3, 3
- Butanoate metabolism: 3, 6
- Fructose and mannose metabolism: 3, 3
- D-Glutamine and D-glutamate metabolism: 3, 3
- Sulfur metabolism: 3, 1
- ubiquinol-8 biosynthesis (eukaryotic): 3, 0
- Taurine and hypotaurine metabolism: 2, 2
- Inositol phosphate metabolism: 2, 1
- Phenylalanine metabolism: 2, 7
- Riboflavin metabolism: 2, 1
- Lipoic acid metabolism: 2, 1
- Nitrogen metabolism: 2, 1
- D-Alanine metabolism: 2, 2
- long-chain fatty acid activation: 2, 4
- Glycerolipid metabolism: 2, 2
- thiazole biosynthesis II (aerobic bacteria): 2, 3
- L-methionine biosynthesis I: 2, 0
- S-adenosyl-L-methionine cycle I: 1, 1
- (aminomethyl)phosphonate degradation: 1, 1
- sporopollenin precursors biosynthesis: 1, 1
- Steroid hormone biosynthesis: 1, 1
- ketogluconate metabolism: 1, 1
- L-lysine biosynthesis I: 1, 2
- glycerol degradation I: 1, 1
- Aminoacyl-tRNA biosynthesis: 1, 1
- glycerol degradation V: 1, 1
- Glutathione metabolism: 1, 2
- heterolactic fermentation: 1, 1
- ATP biosynthesis: 1, 8
- Tyrosine metabolism: 1, 1
- Biosynthesis of unsaturated fatty acids: 1, 1
- enterobacterial common antigen biosynthesis: 1, 1
- phenylmercury acetate degradation: 1, 1
- aerobic respiration I (cytochrome c): 1, 2
- Fatty acid elongation: 1, 1
- Glyoxylate and dicarboxylate metabolism: 1, 2
- Benzoate degradation: 1, 1
- beta-Alanine metabolism: 1, 1
- Aminobenzoate degradation: 1, 1
- superpathway of histidine, purine, and pyrimidine biosynthesis: 1, 1
- superpathway of purine nucleotides de novo biosynthesis II: 1, 1
- pentose phosphate pathway (oxidative branch) I: 1, 1
- thiamine diphosphate biosynthesis I (E. coli): 1, 1
- base-degraded thiamine salvage: 1, 1
- pyruvate fermentation to acetate and lactate I: 1, 1
- methylerythritol phosphate pathway I: 1, 1
- glucosylglycerate biosynthesis I: 1, 2
- glycogen degradation I: 1, 1
- Lysine degradation: 1, 0
- Tryptophan metabolism: 1, 0
- L-lysine degradation VII: 1, 0
- poly(ribitol phosphate) wall teichoic acid biosynthesis I (B. subtilis): 1, 0
- rubber biosynthesis: 1, 0
- mixed acid fermentation: 1, 0
- L-cysteine degradation II: 1, 0

Biomass reaction biomass: 0.00719528 Siroheme + 0.00719528 Calomide + 0.0251172 Phosphatidylglycerol dioctadecanoyl + 0.00309563 Stearoyllipoteichoic acid (n=24), linked, unsubstituted + 0.00309563 Stearoyllipoteichoic acid (n=24), linked, glucose substituted + 0.0251172 phosphatidylethanolamine dioctadecanoyl + 0.00719528 Heme + 0.0251172 Stearoylcardiolipin (B. subtilis) + 0.00309563 Stearoyllipoteichoic acid (n=24), linked, N-acetyl-D-glucosamine + 0.00309563 tcam + 0.00719528 Ca2+ + 0.00719528 GSH + 0.00309563 Stearoyllipoteichoic acid (n=24), linked, D-alanine substituted + 0.00719528 Co2+ + 0.00719528 2-Demethylmenaquinone 8 + 0.0116907 dGTP + 0.00719528 S-Adenosyl-L-methionine + 0.409331 Glycine + 0.176189 L-Phenylalanine + RNA transcription + Protein biosynthesis + 0.161028 L-Proline + 0.00719528 Mn2+ + 0.00719528 Tetrahydrofolate + 0.00719528 FAD + 0.0544956 L-Tryptophan + 0.0151845 TTP + 0.0424026 GTP + 0.00309563 glycerol teichoic acid (n=45), linked, unsubstituted + 0.11104 L-Tyrosine + 0.186842 L-Threonine + 0.267561 L-Alanine + 0.00719528 Sulfate + 0.0261242 CTP + 0.261005 L-Glutamine + 41.2914 ATP + 0.00719528 NADP + 0.056954 L-Cysteine + 0.00719528 Fe2+ + 0.00719528 BIOT + 0.193398 L-Arginine + 0.00719528 Putrescine + 0.34746 L-Leucine + 0.00719528 UDP-N-acetylglucosamine + 0.00719528 CoA + 0.00719528 ACP + 0.00719528 Spermidine + 0.148326 L-Aspartate + 0.00719528 TPP + 0.00309563 glycerol teichoic acid (n=45), linked, D-ala substituted + 0.00719528 Mg + 0.00309563 Bactoprenyl diphosphate + 0.00719528 NAD + DNA replication + 0.261005 L-Glutamate + 0.00309563 Peptidoglycan polymer (n subunits) + 0.0151845 dATP + 0.00719528 FMN + 0.00719528 K+ + 0.216753 L-Serine + 0.00719528 Zn2+ + 0.00719528 Menaquinone 8 + 0.307716 L-Valine + 0.148326 L-Asparagine + 41.257 H+ + 0.0819482 L-Histidine + 0.113498 L-Methionine + 0.00719528 Cl- + 0.0116907 dCTP + 0.00719528 Riboflavin + 0.270429 L-Isoleucine + 0.0282247 UTP + 0.00719528 5-Methyltetrahydrofolate + 0.00719528 fe3 + 0.323695 L-Lysine + 0.00719528 10-Formyltetrahydrofolate + 0.00309563 glycerol teichoic acid (n=45), linked, glucose substituted + 0.00719528 Ubiquinone-8 + 0.00719528 Cu2+ + 0.00719528 Pyridoxal phosphate => 0.00719528 Cobinamide + 0.00719528 Dimethylbenzimidazole + Biomass + 41.2498 Phosphate + 0.00719528 apo-ACP + 41.257 ADP + 0.0123825 Peptidoglycan polymer (n-1 subunits) + 45.354 H2O + 0.184897 PPi